AGORA2 Bacteroides fragilis CL05T12C13: Plant polysaccharide degradation
Organism: Bacteroides fragilis CL05T12C13
8 reactions and 23 genes.

1. UDP-apiose:apigenin 7-O-beta-D-glucoside 2-O-beta-D-apiofuranosyltransferase
   Apigenin 7-O-beta-D-glucoside + UDP-apiose <-> Apigenin 7-O-[beta-D-apiosyl-(1->2)-beta-D-glucoside] + H+ + UDP  (cytosol)
   Genes: HMPREF1080_RS06195

2. arabinotriose arabinosidase, periplasmatic
   Arabinotriose + 2 H2O -> 3 L-arabinose  (periplasm)

3. Arabinoxylan degradation, gut microbiota specific, periplasmatic
   Arabinoxylan + 53 H2O -> 18 L-arabinose + 3 D-Galactose + 3 D-glucose + 30 aldehydo-D-xylose  (periplasm)

4. a-galactosidase (melibiose), EC 3.2.1.22
   H2O + Melibiose -> D-Galactose + D-glucose  (cytosol)
   Genes: WP_005801578.1 or HMPREF1080_RS14345 or WP_005803969.1 or WP_005801886.1 or HMPREF1080_RS18805 or HMPREF1080_RS04075 or HMPREF1080_RS19920 or WP_005800768.1
   MetaNetX MNXR93706

5. a-galactosidase (stachyose), EC 3.2.1.22
   H2O + Stachyose <-> D-Galactose + Raffinose  (cytosol)
   Genes: WP_005801578.1 or HMPREF1080_RS14345 or WP_005803969.1 or WP_005801886.1 or HMPREF1080_RS18805 or HMPREF1080_RS04075 or WP_005800768.1 or HMPREF1080_RS19920
   MetaNetX MNXR35877

6. Raffinose galactohydrolase, EC 3.2.1.22
   H2O + Raffinose -> D-Galactose + Sucrose  (cytosol)
   Genes: HMPREF1080_RS04075 or HMPREF1080_RS19920 or WP_005800768.1 or HMPREF1080_RS18805 or WP_005803969.1 or WP_005801886.1 or HMPREF1080_RS14345 or WP_005801578.1
   MetaNetX MNXR32322

7. sucrose hydrolyzing enzyme, EC 3.2.1.26
   H2O + Sucrose -> D-Fructose + D-glucose  (cytosol)
   Genes: (WP_005801848.1 or HMPREF1080_RS19670) or (WP_005802027.1 or HMPREF1080_RS10570 or HMPREF1080_RS06955 or HMPREF1080_RS20845 or WP_005800595.1 or HMPREF1080_RS17280 or WP_005802715.1 or HMPREF1080_RS02785 or HMPREF1080_RS13330 or HMPREF1080_RS13295 or WP_005785086.1 or WP_005802238.1)
   MetaNetX MNXR93687

8. Xylotetraose degradation
   4 H2O + Xylooligosaccharide, xylotetraose -> 4 aldehydo-D-xylose  (cytosol)